AGORA2 Streptococcus pneumoniae SPAR27: Terpenoid backbone biosynthesis
Organism: Streptococcus pneumoniae SPAR27
9 reactions and 1 gene.

reaction | equation | compartment | EC | gene rule | PMID
DXPS: 1-deoxy-D-xylulose 5-phosphate synthase | Glyceraldehyde 3-phosphate + H+ + Pyruvate -> CO2 + 1-deoxy-D-xylulose 5-phosphate | cytosol | 4.1.3.37 | - | -
DXPRIi: 1-deoxy-D-xylulose reductoisomerase | 1-deoxy-D-xylulose 5-phosphate + H+ + NADPH -> 2-C-methyl-D-erythritol 4-phosphate + NADP+ | cytosol | 1.1.1.267 | - | -
MEPCT: 2-C-methyl-D-erythritol 4-phosphate cytidylyltransferase | 2-C-methyl-D-erythritol 4-phosphate + CTP + H+ -> 4-(cytidine 5-diphospho)-2-C-methyl-D-erythritol + Diphosphate | cytosol | 2.7.7.60 | SPAR27_RS09160 | -
CDPMEK: 4-(cytidine 5-diphospho)-2-C-methyl-D-erythritol kinase | 4-(cytidine 5-diphospho)-2-C-methyl-D-erythritol + ATP -> 2-phospho-4-(cytidine 5-diphospho)-2-C-methyl-D-erythritol + ADP + H+ | cytosol | 2.7.1.148 | - | -
MECDPS: 2-C-methyl-D-erythritol 2,4-cyclodiphosphate synthase | 2-phospho-4-(cytidine 5-diphospho)-2-C-methyl-D-erythritol -> 2-C-methyl-D-erythritol 2,4-cyclodiphosphate + CMP | cytosol | 4.6.1.12 | - | -
MECDPDH2: 2C-methyl-D-erythritol 2,4 cyclodiphosphate dehydratase | 2-C-methyl-D-erythritol 2,4-cyclodiphosphate + NADH -> 1-hydroxy-2-methyl-2-(E)-butenyl 4-diphosphate + H2O + NAD+ | cytosol | 1.17.7.1 | - | -
DMPPS: 1-hydroxy-2-methyl-2-(E)-butenyl 4-diphosphate reductase (dmpp) | 1-hydroxy-2-methyl-2-(E)-butenyl 4-diphosphate + H+ + NADH -> Dimethylallyl diphosphate + H2O + NAD+ | cytosol | 1.17.1.2 | - | -
PREN: prenyl transferase | Farnesyl diphosphate + 4 Isopentenyl diphosphate -> all-trans-Heptaprenyl diphosphate + 4 Diphosphate | cytosol | 2.5.1.30 | - | -
HETT: all-trans-Heptaprenyltransferase | all-trans-Heptaprenyl diphosphate + Isopentenyl diphosphate -> all-trans-Octaprenyl diphosphate + Diphosphate | cytosol | 2.5.1.90 | - | -